Streptomycin biosynthesis in Campylobacter jejuni 32488
Subsystem of 1338035.3 (emmamglass/Bacterial_Pathogens_GENRE_Database), a genome-scale metabolic model of Campylobacter jejuni 32488. It holds 5 reactions and 5 genes.
The model file names no subsystems; reactions are grouped by the subsystem or pathway that their identifiers have in BiGG, VMH, KEGG or MetaCyc, so a group may be only a fragment of its pathway.
Gene identifiers with a prefix, such as cjz:M635_04985, appear to be sequence matches in KEGG and can belong to other species.

1. Myo-Inositol-1(Or 4)-Monophosphatase (rxn28001_c), EC 3.1.3.25
   Inositol 3-phosphate + H2O => Phosphate + L-Inositol  (cytosol)
   Genes: cjz:M635_04985

2. myo-Inositol:NAD+ 2-oxidoreductase (rxn00879_c), EC 1.1.1.18
   NAD + L-Inositol <=> 2-Inosose + NADH + H+  (cytosol)
   Genes: cspf:CSF_1180

3. Dttp:Alpha-D-Glucose-1-Phosphate Thymidylyltransferase (rxn33715_c), EC 2.7.7.24
   Glucose-1-phosphate + TTP <=> PPi + dTDPglucose  (cytosol)
   Genes: ttr:Tter_1304

4. Dtdp-Glucose 4,6-Dehydratase (rxn33182_c), EC 4.2.1.46
   dTDPglucose => dTDP-4-oxo-6-deoxy-D-glucose + H2O  (cytosol)
   Genes: tcx:Tcr_1462

5. dTDP-4-dehydro-6-deoxy-D-glucose 3,5-epimerase (rxn02000_c), EC 5.1.3.13
   dTDP-4-oxo-6-deoxy-D-glucose <=> dTDP-4-oxo-L-rhamnose  (cytosol)
   Genes: cjy:QZ67_01569